Alanine and aspartate metabolism in Streptococcus pneumoniae 2071004
Subsystem of AGORA2 Streptococcus pneumoniae 2071004, a genome-scale metabolic model of Streptococcus pneumoniae 2071004, version 2.01. It holds 9 reactions and 11 genes.

reaction | equation | compartment | EC | gene rule | PMID
ALAD_L: L-alanine dehydrogenase | L-alanine + H2O + NAD+ => H+ + NADH + Ammonium + Pyruvate | cytosol | 1.4.1.1 | 914135.3.909.peg or 914135.3.910.peg or 914135.3.911.peg | -
ALAR: Alanine Racemase | L-alanine <=> D-alanine | cytosol | 5.1.1.1 | 914135.3.1602.peg | -
ALAALA: D-alanine--D-alanine ligase (EC 6.3.2.4) | 2 D-alanine + ATP => ADP + D-Alanyl-D-alanine + H+ + phosphate | cytosol | 6.3.2.4 | - | -
ARGSL: Argininosuccinate Lyase | N(omega)-(L-Arginino)succinate <=> L-arginine + Fumarate | cytosol | 4.3.2.1 | 914135.3.103_26.peg or 914135.3.48_25.peg | -
ARGSS: Argininosuccinate Synthase | L-aspartate + ATP + L-citrulline => AMP + N(omega)-(L-Arginino)succinate + H+ + Diphosphate | cytosol | 6.3.4.5 | 914135.3.102_23.peg | -
ASNS1: Asparagine Synthase (Glutamine-Hydrolysing) | L-aspartate + ATP + L-glutamine + H2O => AMP + L-asparagine + L-glutamate + H+ + Diphosphate | cytosol | 6.3.5.4 | 914135.3.133_11.peg | -
r0127: L-Asparagine Amidohydrolase / Cyanoamino Acid Metabolism / Nitrogen Metabolism Ec:3.5.1.1 Ec:3.5.1.38 | L-asparagine + H2O => L-aspartate + Ammonium | cytosol | 3.5.1.38 | 914135.3.1904_15.peg | -
ASNS2: asparagine synthetase | L-aspartate + ATP + Ammonium => AMP + L-asparagine + H+ + Diphosphate | cytosol | 6.3.1.1 | 914135.3.1877.peg | -
ASPTA: Aspartate Transaminase | 2-Oxoglutarate + L-aspartate <=> L-glutamate + Oxaloacetate | cytosol | 2.6.1.1 | 914135.3.1463.peg | -